Fatty acid biosynthesis in Listeria monocytogenes serotype 1/2a str. 10-1321
Subsystem of 1196191.3 (emmamglass/PATHGENN), a genome-scale metabolic model of Listeria monocytogenes serotype 1/2a str. 10-1321. It holds 39 reactions and 18 genes.
The model file names no subsystems; reactions are grouped by the subsystem or pathway that their identifiers have in BiGG, VMH, KEGG or MetaCyc, so a group may be only a fragment of its pathway.
Identifiers like lmo:lmo1356 are KEGG genes, often of other species, which seem to stand in for this genome's matching genes.

- H2CO3 + ATP + Acetyl-CoA -> Malonyl-CoA + ADP + Phosphate + H+ in the cytosol. ACCOACr (EC 6.4.1.2), encoded by lmo:lmo1356 or lmo:lmo1572 or lmo:lmo1573 or lmo:lmo1357.
- H+ + Malonyl-CoA + ACP <-> Malonyl-acyl-carrierprotein- + CoA in the cytosol. FabD (EC 2.3.1.39, 2.3.1.85, 2.3.1.86), encoded by lmn:LM5578_2010.
- Butyryl-ACP + Malonyl-acyl-carrierprotein- <-> CO2 + 3-Oxohexanoyl-[acp] + ACP in the cytosol. 3-oxo-hexanoyl-[acyl-carrier protein] synthase (EC 2.3.1.179, 2.3.1.180, 2.3.1.41), encoded by lmo:lmo2201.
- D-3-Hydroxyhexanoyl-[acp] + NADP <-> 3-Oxohexanoyl-[acp] + NADPH in the cytosol. 3-Hydroxyhexanoyl-[Acyl-Carrier Protein] Reductase (EC 1.1.1.100, 2.3.1.85, 2.3.1.86), encoded by mhg:MHY_17600 or spoa:EQM13_17665 or lmn:LM5578_0042 or lmn:LM5578_1535 or lmn:LM5578_2009.
- Myristoyl-ACP + Malonyl-acyl-carrierprotein- <-> CO2 + 3-oxohexadecanoyl-acp + ACP in the cytosol. 3-oxoacyl-[acyl-carrier-protein] synthase (EC 2.3.1.179, 2.3.1.180, 2.3.1.41), encoded by lmo:lmo2201.
- R-3-hydroxypalmitoyl-acyl-carrierprotein- + NADP + 2 H+ <-> 3-oxohexadecanoyl-acp + NADPH in the cytosol. (3R)-3-Hydroxypalmitoyl-[acyl-carrier-protein]:NADP+ oxidoreductase (EC 1.1.1.100, 2.3.1.85, 2.3.1.86), encoded by mhg:MHY_17600 or spoa:EQM13_17665 or lmn:LM5578_0042 or lmn:LM5578_1535 or lmn:LM5578_2009.
- Octanoyl-ACP + Malonyl-acyl-carrierprotein- <-> CO2 + 3-oxodecanoyl-acp + ACP in the cytosol. 3-oxo-decanoyl-[acyl-carrier protein] synthase (EC 2.3.1.179, 2.3.1.180, 2.3.1.41), encoded by lmo:lmo2201.
- (R)-3-Hydroxydecanoyl-[acyl-carrier protein] + NADP <-> 3-oxodecanoyl-acp + NADPH + H+ in the cytosol. (3R)-3-Hydroxydecanoyl-[acyl-carrier-protein]:NADP+ oxidoreductase (EC 1.1.1.100, 2.3.1.85, 2.3.1.86), encoded by mhg:MHY_17600 or spoa:EQM13_17665 or lmn:LM5578_0042 or lmn:LM5578_1535 or lmn:LM5578_2009.
- Dodecanoyl-ACP + Malonyl-acyl-carrierprotein- <-> CO2 + 3-oxotetradecanoyl-acp + ACP in the cytosol. Beta-Ketoacyl-Acp Synthetase (EC 2.3.1.179, 2.3.1.180, 2.3.1.41), encoded by lmo:lmo2201.
- HMA + NADP <-> 3-oxotetradecanoyl-acp + NADPH in the cytosol. 3-Oxo-Meristoyl-[Acyl-Carrier Protein] Reductase (EC 1.1.1.100, 2.3.1.85, 2.3.1.86), encoded by mhg:MHY_17600 or spoa:EQM13_17665 or lmn:LM5578_0042 or lmn:LM5578_1535 or lmn:LM5578_2009.
- H+ + Hexanoyl-ACP + Malonyl-acyl-carrierprotein- <-> CO2 + 3-oxooctanoyl-acp + ACP in the cytosol. 3-oxo-octanoyl-[acyl-carrier protein] synthase (EC 2.3.1.179, 2.3.1.180, 2.3.1.41), encoded by lmo:lmo2201.
- (R)-3-Hydroxyoctanoyl-[acyl-carrier protein] + NADP <-> 3-oxooctanoyl-acp + NADPH + H+ in the cytosol. (3R)-3-Hydroxyoctanoyl-[acyl-carrier-protein]:NADP+ oxidoreductase (EC 1.1.1.100, 2.3.1.85, 2.3.1.86), encoded by mhg:MHY_17600 or spoa:EQM13_17665 or lmn:LM5578_0042 or lmn:LM5578_1535 or lmn:LM5578_2009.
- Acetyl-ACP + Malonyl-acyl-carrierprotein- <-> CO2 + Acetoacetyl-ACP + ACP in the cytosol. Acetoacetyl-[Acyl-Carrier Protein] Synthase (EC 2.3.1.179, 2.3.1.180, 2.3.1.41), encoded by lmo:lmo2201.
- (R)-3-Hydroxybutanoyl-[acyl-carrier protein] + NADP <-> Acetoacetyl-ACP + NADPH in the cytosol. (3R)-3-Hydroxybutanoyl-[acyl-carrier protein]:NADP+ oxidoreductase (EC 1.1.1.100, 2.3.1.85, 2.3.1.86), encoded by mhg:MHY_17600 or spoa:EQM13_17665 or lmn:LM5578_0042 or lmn:LM5578_1535 or lmn:LM5578_2009.
- Decanoyl-ACP + Malonyl-acyl-carrierprotein- <-> CO2 + 3-oxododecanoyl-acp + ACP in the cytosol. 3-oxo-dodecanoyl-[acyl-carrier protein] synthase (EC 2.3.1.179, 2.3.1.180, 2.3.1.41), encoded by lmo:lmo2201.
- D-3-Hydroxydodecanoyl-[acp] + NADP <-> 3-oxododecanoyl-acp + NADPH in the cytosol. 3-Oxo-Dodecanoyl-[Acyl-Carrier Protein] Reductase (EC 1.1.1.100, 2.3.1.85, 2.3.1.86), encoded by mhg:MHY_17600 or spoa:EQM13_17665 or lmn:LM5578_0042 or lmn:LM5578_1535 or lmn:LM5578_2009.
- H+ + hexadecanoyl-acp + Malonyl-acyl-carrierprotein- <-> 3-Oxostearoyl-[acp] + CO2 + ACP in the cytosol. 3-Oxoacyl-[Acyl-Carrier-Protein] Synthase Homolog (EC 2.3.1.-, 2.3.1.179, 2.3.1.41), encoded by lmo:lmo2201.
- (R)-3-Hydroxyoctanoyl-[acyl-carrier protein] <-> (2E)-Octenoyl-[acp] + H2O in the cytosol. Fatty-Acid Synthase (EC 2.3.1.85, 2.3.1.86, 4.2.1.58), encoded by lmo:lmo2524.
- NADPH + H+ + (2E)-Octenoyl-[acp] <-> Octanoyl-ACP + NADP in the cytosol. Enoyl-[Acyl-Carrier-Protein] Reductase (Nadph) (N-C8:0) (EC 1.3.1.10, 1.3.1.39, 2.3.1.85), encoded by lmo:lmo1688 or lmo:lmo0970.
- NAD + Octanoyl-ACP <-> NADH + H+ + (2E)-Octenoyl-[acp] in the cytosol. Trans Oct-2-Enoyl-[Acp] Reductase (EC 1.3.1.9, 2.3.1.86), encoded by lmo:lmo0814 or bcir:C2I06_01495 or lmo:lmo0970.
- D-3-Hydroxyhexanoyl-[acp] <-> (2E)-Hexenoyl-[acp] + H2O in the cytosol. Fatty-Acid Synthase (EC 2.3.1.85, 2.3.1.86, 4.2.1.58), encoded by lmo:lmo2524.
- NADPH + H+ + (2E)-Hexenoyl-[acp] <-> Hexanoyl-ACP + NADP in the cytosol. Enoyl-[Acyl-Carrier-Protein] Reductase (Nadph) (N-C6:0) (EC 1.3.1.10, 1.3.1.39, 2.3.1.85), encoded by lmo:lmo1688 or lmo:lmo0970.
- NAD + Hexanoyl-ACP <-> NADH + H+ + (2E)-Hexenoyl-[acp] in the cytosol. Trans Hex-2-Enoyl-[Acp]-Reductase (EC 1.3.1.9, 2.3.1.86), encoded by lmo:lmo0814 or bcir:C2I06_01495 or lmo:lmo0970.
- (R)-3-Hydroxydecanoyl-[acyl-carrier protein] <-> (2E)-Decenoyl-[acp] + H2O + H+ in the cytosol. Fatty-Acid Synthase (EC 2.3.1.85, 2.3.1.86, 4.2.1.58), encoded by lmo:lmo2524.
- NADPH + 2 H+ + (2E)-Decenoyl-[acp] <-> Decanoyl-ACP + NADP in the cytosol. Enoyl-[Acyl-Carrier-Protein] Reductase (Nadph) (N-C10:0) (EC 1.3.1.10, 2.3.1.85), encoded by lmo:lmo1688 or lmo:lmo0970.
- NAD + Decanoyl-ACP <-> NADH + 2 H+ + (2E)-Decenoyl-[acp] in the cytosol. 2enoyl-acp reductase (c10:0) (EC 1.3.1.9, 2.3.1.86), encoded by lmo:lmo0814 or bcir:C2I06_01495 or lmo:lmo0970.
- (R)-3-Hydroxybutanoyl-[acyl-carrier protein] <-> But-2-enoyl-[acyl-carrier protein] + H2O in the cytosol. Crotonoyl-[Acyl-Carrier-Protein] Hydratase (EC 4.2.1.58), encoded by lmo:lmo2524.
- NADPH + 2 H+ + But-2-enoyl-[acyl-carrier protein] <-> Butyryl-ACP + NADP in the cytosol. Enoyl-[Acyl-Carrier-Protein] Reductase (Nadph) (N-C4:0) (EC 1.3.1.10), encoded by lmo:lmo1688 or lmo:lmo0970.
- NAD + Butyryl-ACP <-> NADH + 2 H+ + But-2-enoyl-[acyl-carrier protein] in the cytosol. 2enoyl-acp reductase (c4:0) (EC 1.3.1.9, 2.3.1.86), encoded by lmo:lmo0814 or bcir:C2I06_01495 or lmo:lmo0970.
- D-3-Hydroxydodecanoyl-[acp] <-> (2E)-Dodecenoyl-[acp] + H2O in the cytosol. Fatty-Acid Synthase (EC 2.3.1.85, 2.3.1.86, 4.2.1.58), encoded by lmo:lmo2524.
- NADPH + 2 H+ + (2E)-Dodecenoyl-[acp] <-> Dodecanoyl-ACP + NADP in the cytosol. Enoyl-[Acyl-Carrier-Protein] Reductase (Nadph) (N-C12:0) (EC 1.3.1.10, 1.3.1.39, 2.3.1.85), encoded by lmo:lmo1688 or lmo:lmo0970.
- NAD + Dodecanoyl-ACP <-> NADH + 2 H+ + (2E)-Dodecenoyl-[acp] in the cytosol. Trans Dodec-2-Enoyl-[Acp] Reductase (EC 1.3.1.9, 2.3.1.86), encoded by lmo:lmo0814 or bcir:C2I06_01495 or lmo:lmo0970.
- HMA <-> (2E)-Tetradecenoyl-[acp] + H2O in the cytosol. Fatty-Acid Synthase (EC 2.3.1.85, 2.3.1.86, 4.2.1.59), encoded by lmo:lmo2524.
- Myristoyl-ACP + NADP <-> NADPH + 2 H+ + (2E)-Tetradecenoyl-[acp] in the cytosol. C-acyltransferase(decarboxylating, oxoacyl- and enoyl-reducing and (EC 1.3.1.10, 2.3.1.85), encoded by lmo:lmo1688 or lmo:lmo0970.
- NAD + Myristoyl-ACP <-> NADH + 2 H+ + (2E)-Tetradecenoyl-[acp] in the cytosol. C-acyltransferase(decarboxylating, oxoacyl- and enoyl-reducing) (EC 1.3.1.9, 2.3.1.86), encoded by lmo:lmo0814 or bcir:C2I06_01495 or lmo:lmo0970.
- 2 H+ + R-3-hydroxypalmitoyl-acyl-carrierprotein- <-> (2E)-Hexadecenoyl-[acp] + H2O in the cytosol. Fatty-Acid Synthase (EC 2.3.1.85, 2.3.1.86, 4.2.1.61), encoded by lmo:lmo2524.
- NADPH + H+ + (2E)-Hexadecenoyl-[acp] <-> hexadecanoyl-acp + NADP in the cytosol. Hexadecanoyl-[Acyl-Carrier Protein:Malonyl-Coa (EC 1.3.1.10, 2.3.1.85), encoded by lmo:lmo1688 or lmo:lmo0970.
- NAD + hexadecanoyl-acp <-> NADH + H+ + (2E)-Hexadecenoyl-[acp] in the cytosol. 2enoyl-acp reductase (c16:0) (EC 1.3.1.9, 2.3.1.86), encoded by lmo:lmo0814 or bcir:C2I06_01495 or lmo:lmo0970.
- ATP + CoA + Palmitate -> PPi + AMP + H+ + Palmitoyl-CoA in the cytosol. Acyl-Coenzyme A Ligase (EC 6.2.1.3), encoded by ipo:Ilyop_2170 or bgm:CAL15_20670.